213.62 (emmamglass/PATHGENN): Ether lipid metabolism
Organism: Helicobacter cinaedi
3 reactions and 4 genes.
The model file names no subsystems; reactions are grouped by the subsystem or pathway that their identifiers have in BiGG, VMH, KEGG or MetaCyc, so a group may be only a fragment of its pathway.
Gene identifiers with a prefix, such as hcp:HCN_1709, appear to be sequence matches in KEGG and can belong to other species.

- 1-Radyl-2-acyl-sn-glycero-3-phosphocholine + H2O <-> Carboxylic acid + 1-Alkyl-sn-glycero-3-phosphocholine + H+ in the cytosol. Plasmanylcholine 2-acylhydrolase (EC 3.1.1.4), encoded by hcp:HCN_1709 or hbl:XJ32_07440.
- Plasmenylethanolamine + H2O <-> 1-Alkenylglycerophosphoethanolamine + Carboxylic acid + H+ in the cytosol. Plasmenylethanolamine 2-acylhydrolase (EC 3.1.1.4), encoded by hcp:HCN_1709 or hbl:XJ32_07440.
- H2O + Plasmenylethanolamine <-> Aminoethanol + 2-Acyl-1-(1-alkenyl)-sn-glycero-3-phosphate + H+ in the cytosol. R07385 (EC 3.1.4.4), encoded by hmr:Hipma_0927 or fsi:Flexsi_0525.